AGORA2 Escherichia coli KTE28: Flavonoid, isoflavonoid, and polyphenol metabolism
Organism: Escherichia coli KTE28
25 reactions and 23 genes.

reaction | equation | compartment | EC | gene rule | PMID
S-Adenosyl-L-methionine:zymosterol C-methyltransferase | S-Adenosyl-L-methionine + zymosterol <=> S-Adenosyl-L-homocysteine + Fecosterol + H+ | cytosol | - | WP_000816232.1 or WEO_RS08180 | -
S-Adenosyl-L-methionine: Cycloartenol Methyltransferase | S-Adenosyl-L-methionine + Cycloartenol <=> 24-Methylenecycloartanol + S-Adenosyl-L-homocysteine + H+ | cytosol | - | WEO_RS08180 or WP_000816232.1 | -
S-Adenosyl-L-methionine:cytochrome-c-L-lysine N6-methyltransferase | Protein N6,N6-dimethyl-L-lysine + S-Adenosyl-L-methionine <=> Protein N6,N6,N6-trimethyl-L-lysine + S-Adenosyl-L-homocysteine | cytosol | - | WEO_RS11200 | -
S-Adenosyl-L-methionine:calmodulin-L-lysine N6-methyltransferase | S-Adenosyl-L-methionine + Calmodulin L-lysine <=> S-Adenosyl-L-homocysteine + Calmodulin N6-methyl-L-lysine + H+ | cytosol | - | WEO_RS11200 | -
S-adenosyl-L-methionine:16-methoxy-2,3-dihydro-3-hydroxytabersonine N-methyltransferase | 16-Methoxy-2,3-dihydro-3-hydroxytabersonine + S-Adenosyl-L-methionine <=> S-Adenosyl-L-homocysteine + Deacetoxyvindoline + H+ | cytosol | - | WEO_RS22275 or WP_001526612.1 | -
S-Adenosyl-L-methionine:5,7,4-trihydroxyflavone 4-O-methyltransferase | S-Adenosyl-L-methionine + Apigenin <=> Acacetin + S-Adenosyl-L-homocysteine + H+ | cytosol | - | WEO_RS14225 or WP_000098896.1 | -
hydroxycinnamoyl-CoA:anthocyanidin 3,5-diglucoside 5-O-glucoside-6-O-hydroxycinnamoyltransferase | Caffeoyl-CoA + Pelargonidin 3,5-di-beta-D-glucoside <=> CoA + H+ + Pelargonidin 3-glucoside 5-caffeoylglucoside | cytosol | - | WEO_RS03635 | -
hydroxycinnamoyl-CoA:anthocyanidin 3,5-diglucoside 5-O-glucoside-6-O-hydroxycinnamoyltransferase | Caffeoyl-CoA + Delphinidin 3,5-diglucoside <=> CoA + Delphinidin 3-glucoside 5-caffoyl-glucoside + H+ | cytosol | - | WEO_RS03635 | -
hydroxycinnamoyl-CoA:anthocyanidin 3,5-diglucoside 5-O-glucoside-6-O-hydroxycinnamoyltransferase | 4-coumaroyl-CoA(4-) + Pelargonidin 3,5-di-beta-D-glucoside <=> Pelargonidin 3-O-beta-D-glucoside 5-O-(6-coumaroyl-beta-D-glucoside) + CoA | cytosol | - | WEO_RS03635 | -
hydroxycinnamoyl-CoA:anthocyanidin 3,5-diglucoside 5-O-glucoside-6-O-hydroxycinnamoyltransferase | 4-coumaroyl-CoA(4-) + Delphinidin 3,5-diglucoside <=> Delphinidin 3-O-beta-D-glucoside 5-O-(6-coumaroyl-beta-D-glucoside) + CoA | cytosol | - | WEO_RS03635 | -
hydroxycinnamoyl-CoA:anthocyanidin 3,5-diglucoside 5-O-glucoside-6-O-hydroxycinnamoyltransferase | Caffeoyl-CoA + Cyanin <=> Cyanidin 3-glucoside 5-caffeoylglucoside + CoA + H+ | cytosol | - | WEO_RS03635 | -
hydroxycinnamoyl-CoA:anthocyanidin 3,5-diglucoside 5-O-glucoside-6-O-hydroxycinnamoyltransferase | 4-coumaroyl-CoA(4-) + Cyanin <=> Cyanidin 3-O-beta-D-glucoside 5-O-(6-coumaroyl-beta-D-glucoside) + CoA | cytosol | - | WEO_RS03635 | -
Kievitone-hydrate hydro-lyase | Kievitone hydrate <=> H2O + Kievitone | cytosol | - | WEO_RS16685 | -
4-Methylumbelliferyl-acetate acylhydrolase | 4-Methylumbelliferyl acetate + H2O <=> Acetate + H+ + Hymecromone | cytosol | - | WEO_RS20670 or WP_001526712.1 | -
Malonyl-CoA:anthranilate N-malonyltransferase | anthranilate + Malonyl-CoA <=> CoA + N-Malonylanthranilate | cytosol | - | WP_001186656.1 or WEO_RS22105 | -
(R)-mandelate:NAD+ 2-oxidoreductase | NAD+ + (R)-Mandelate <=> Benzoylformate + H+ + NADH | cytosol | - | WP_001289165.1 or WP_000799949.1 or WEO_RS05180 | -
quercetin:oxygen 2,3-oxidoreductase (decyclizing) | O2 + Quercetin <=> 2-Protocatechoylphloroglucinolcarboxylate + carbon monoxide | cytosol | - | WP_000639815.1 | -
Raucaffricine beta-D-glucohydrolase | H2O + Raucaffricine <=> D-glucose + Vomilenine | cytosol | - | WP_001527394.1 | -
(R)-(+)-Citronellal:NAD+ Oxidoreductase | H2O + NAD+ + (R)-(+)-Citronellal <=> Citronellate + 2 H+ + NADH | cytosol | - | WP_000799949.1 or WP_001289165.1 or WEO_RS05180 | -
(S)-(-)-Citronellal:NAD+ Oxidoreductase | H2O + NAD+ + (S)-3,7-Dimethyloct-6-enal <=> Citronellate + 2 H+ + NADH | cytosol | - | WEO_RS05180 or WP_000799949.1 or WP_001289165.1 | -
UDPglucose:trans-cinnamate beta-D-glucosyltransferase | trans-Cinnamate + UDPglucose <=> trans-Cinnamoyl beta-D-glucoside + UDP | cytosol | - | WP_001528012.1 | -
thiomorpholine-3-carboxylate:NADP+ 5,6-oxidoreductase | NADP+ + Thiomorpholine 3-carboxylate <=> 3,4-Dehydrothiomorpholine-3-carboxylate + H+ + NADPH | cytosol | - | WEO_RS18640 or WP_001179444.1 | -
thiomorpholine-3-carboxylate:NAD+ 5,6-oxidoreductase | NAD+ + Thiomorpholine 3-carboxylate <=> 3,4-Dehydrothiomorpholine-3-carboxylate + H+ + NADH | cytosol | - | WP_001179444.1 or WEO_RS18640 | -
violaxanthin-neoxanthin isomerase (epoxide-opening) | Violaxanthin <=> Neoxanthin | cytosol | - | WEO_RS22995 or WEO_RS19520 | -
violaxanthin-neoxanthin isomerase (epoxide-opening) | 9-cis-Neoxanthin <=> 9-cis-Violaxanthin | cytosol | - | WEO_RS22995 or WEO_RS19520 | -